iIT341_mseed (MGXlab/DNNGIOR): Cysteine and methionine metabolism
Organism: Helicobacter pylori 26695
8 reactions and 4 genes.
The model file names no subsystems; reactions are grouped by the subsystem or pathway that their identifiers have in BiGG, VMH, KEGG or MetaCyc, so a group may be only a fragment of its pathway.

1. S-adenosylhomocysteine nucleosidase, EC 3.2.2.9
   S-Adenosyl-L-homocysteine + H2O => Adenine + S-Ribosyl-L-homocysteine  (cytosol)
   Genes: HP0089
   Rhea 17806, 17808; KEGG R00194; MetaNetX MNXR95625

2. S-ribosylhomocysteine cleavage enzyme, EC 4.4.1.21
   S-Ribosyl-L-homocysteine => 4,5-dihydroxy-2,3-pentanedione + L-Homocysteine  (cytosol)
   Genes: HP0105
   Rhea 17754, 17753; KEGG R01291; MetaNetX MNXR104026

3. O-succinylhomoserine lyase (H2S), EC 2.5.1.48, 2.5.1.-
   Hydrogen sulfide + O-Succinyl-L-homoserine <=> H+ + L-Homocysteine + Succinate  (cytosol)
   Genes: HP0106
   Rhea 27826, 27827; KEGG R01288; MetaNetX MNXR104382

4. Methionine adenosyltransferase, EC 2.5.1.6
   ATP + H2O + L-Methionine => S-Adenosyl-L-methionine + Phosphate + Diphosphate  (cytosol)
   Genes: HP0197
   Rhea 21082, 21081; KEGG R00177; MetaNetX MNXR101407

5. Adenosylmethionine decarboxylase, EC 4.1.1.50
   S-Adenosyl-L-methionine + H+ <=> S-Adenosylmethioninamine + CO2  (cytosol)
   Rhea 15982, 15983; KEGG R00178; MetaNetX MNXR95455

6. Homoserine O trans acetylase, EC 2.3.1.31
   Acetyl-CoA + L-Homoserine <=> O Acetyl L homoserine + Coenzyme A  (cytosol)
   Rhea 13701, 13703; KEGG R01776; MetaNetX MNXR100736

7. O acetylhomoserine  thiol  lyase, EC 2.5.1.49
   O Acetyl L homoserine + Hydrogen sulfide => Acetate + H+ + L-Homocysteine  (cytosol)
   Genes: HP0106
   Rhea 27824, 27823; KEGG R01287; MetaNetX MNXR95631

8. 5-methylthioribose-1-phosphate isomerase, EC 5.3.1.23
   5-Methylthio-5-deoxy-D-ribose 1-phosphate <=> 5-Methylthio-5-deoxy-D-ribulose 1-phosphate  (cytosol)
   Rhea 19991, 19992; KEGG R04420; MetaNetX MNXR101759

Genes: HP0089, HP0106, HP0197, HP0105